AGORA2 Clostridium perfringens E str JGS1987: Glycerophospholipid metabolism (part 2 of 2)
Organism: Clostridium perfringens E str JGS1987
174 reactions and 64 genes.

reaction | equation | compartment | EC | gene rule | PMID
PSSAI14: isotetradecanoyl-CDPdiacylglycerol-serine O-phosphatidyltransferase | CDP-1,2-diisotetradecanoylglycerol (12-methyl-tridecanoyl, iso-C14) + L-serine => CMP + H+ + Phosphatidylserine (12-methyl-tridecanoyl, iso-C14) | cytosol | 2.7.8.8 | pssA [WP_003453570.1] or AC3_RS18120 | -
G3PATI15: isopentadecanoyl-glycerol-3-phosphate O-acyltransferase | Glycerol 3-phosphate + H+ + fa3coa,Iso-C15:0 CoA Isopentadecanoyl-CoA => 1-isopentadecanoyl-sn-glycerol 3-phosphate (13-methyl-tetradecanoyl, iso-C15) + CoA | cytosol | 2.3.1.15 | unknown gene and AC3_RS14515 | -
ACOAAGPATI15: isopentadecanoyl-1-acylglycerol-3-phosphate O-acyltransferase | 1-isopentadecanoyl-sn-glycerol 3-phosphate (13-methyl-tetradecanoyl, iso-C15) + fa3coa,Iso-C15:0 CoA Isopentadecanoyl-CoA => CoA + H+ + 1,2-diisopentadecanoyl-sn-glycerol 3-phosphate (13-methyl-tetradecanoyl, iso-C15) | cytosol | 2.3.1.51 | AC3_RS16440 or AC3_RS10055 or WP_003465970.1 | -
DASYNI15: isopentadecanoyl-phosphatidate cytidylyltransferase | CTP + H+ + 1,2-diisopentadecanoyl-sn-glycerol 3-phosphate (13-methyl-tetradecanoyl, iso-C15) => CDP-1,2-diisopentadecanoylglycerol (13-methyl-tetradecanoyl, iso-C15) + Diphosphate | cytosol | 2.7.7.41 | AC3_RS18860 or WP_003466783.1 | -
PGSAI15: isopentadecanoyl-CDPdiacylglycerolsn-glycerol-3-phosphate 3-phosphatidyltransferase | CDP-1,2-diisopentadecanoylglycerol (13-methyl-tetradecanoyl, iso-C15) + Glycerol 3-phosphate => CMP + H+ + Phosphatidylglycerophosphate (13-methyltetradecanoyl, iso-C15) | cytosol | 2.7.8.5 | AC3_RS15825 or WP_003465784.1 or AC3_RS15275 | -
PSSAI15: isopentadecanoyl-CDPdiacylglycerol-serine O-phosphatidyltransferase | CDP-1,2-diisopentadecanoylglycerol (13-methyl-tetradecanoyl, iso-C15) + L-serine => CMP + H+ + Phosphatidylserine (13-methyl-tetradecanoyl, iso-C15) | cytosol | 2.7.8.8 | pssA [WP_003453570.1] or AC3_RS18120 | -
G3PATI16: isohexadecanoyl-glycerol-3-phosphate O-acyltransferase | Glycerol 3-phosphate + H+ + fa6coa,Iso-C16:0 CoA Isohexadecanoyl-CoA => 1-isohexadecanoyl-sn-glycerol 3-phosphate (14-methyl-pentadecanoyl, iso-C16) + CoA | cytosol | 2.3.1.15 | unknown gene and AC3_RS14515 | -
ACOAAGPATI16: isohexadecanoyl-1-acylglycerol-3-phosphate O-acyltransferase | 1-isohexadecanoyl-sn-glycerol 3-phosphate (14-methyl-pentadecanoyl, iso-C16) + fa6coa,Iso-C16:0 CoA Isohexadecanoyl-CoA => CoA + H+ + 1,2-diisohexadecanoyl-sn-glycerol 3-phosphate (14-methyl-pentadecanoyl, iso-C16) | cytosol | 2.3.1.51 | AC3_RS10055 or AC3_RS16440 or WP_003465970.1 | -
DASYNI16: isohexadecanoyl-phosphatidate cytidylyltransferase | CTP + H+ + 1,2-diisohexadecanoyl-sn-glycerol 3-phosphate (14-methyl-pentadecanoyl, iso-C16) => CDP-1,2-diisohexadecanoylglycerol (14-methyl-pentadecanoyl, iso-C16) + Diphosphate | cytosol | 2.7.7.41 | WP_003466783.1 or AC3_RS18860 | -
PGSAI16: isohexadecanoyl-CDPdiacylglycerolsn-glycerol-3-phosphate 3-phosphatidyltransferase | CDP-1,2-diisohexadecanoylglycerol (14-methyl-pentadecanoyl, iso-C16) + Glycerol 3-phosphate => CMP + H+ + Phosphatidylglycerophosphate (14-methylpentadecanoyl, iso-C16) | cytosol | 2.7.8.5 | AC3_RS15275 or WP_003465784.1 or AC3_RS15825 | -
PSSAI16: isohexadecanoyl-CDPdiacylglycerol-serine O-phosphatidyltransferase | CDP-1,2-diisohexadecanoylglycerol (14-methyl-pentadecanoyl, iso-C16) + L-serine => CMP + H+ + Phosphatidylserine (14-methyl-pentadecanoyl, iso-C16) | cytosol | 2.7.8.8 | pssA [WP_003453570.1] or AC3_RS18120 | -
G3PATI17: isoheptadecanoyl-glycerol-3-phosphate O-acyltransferase | Glycerol 3-phosphate + fa11coa, Iso-C17:0 CoA Isoheptadecanoyl-CoA => 1-isoheptadecanoyl-sn-glycerol 3-phosphate (15-methyl-hexadecanoyl, iso-C17) + CoA | cytosol | 2.3.1.15 | unknown gene and AC3_RS14515 | -
ACOAAGPATI17: isoheptadecanoyl-1-acylglycerol-3-phosphate O-acyltransferase | 1-isoheptadecanoyl-sn-glycerol 3-phosphate (15-methyl-hexadecanoyl, iso-C17) + fa11coa, Iso-C17:0 CoA Isoheptadecanoyl-CoA => CoA + 1,2-diisoheptadecanoyl-sn-glycerol 3-phosphate (15-methyl-hexadecanoyl, iso-C17) | cytosol | 2.3.1.51 | WP_003465970.1 or AC3_RS10055 or AC3_RS16440 | -
DASYNI17: isoheptadecanoyl-phosphatidate cytidylyltransferase | CTP + H+ + 1,2-diisoheptadecanoyl-sn-glycerol 3-phosphate (15-methyl-hexadecanoyl, iso-C17) => CDP-1,2-diisoheptadecanoylglycerol (15-methyl-hexadecanoyl, iso-C17) + Diphosphate | cytosol | 2.7.7.41 | AC3_RS18860 or WP_003466783.1 | -
PGSAI17: isoheptadecanoyl-CDPdiacylglycerolsn-glycerol-3-phosphate 3-phosphatidyltransferase | CDP-1,2-diisoheptadecanoylglycerol (15-methyl-hexadecanoyl, iso-C17) + Glycerol 3-phosphate => CMP + H+ + Phosphatidylglycerophosphate (15-methyl-hexadecanoyl, iso-C17) | cytosol | 2.7.8.5 | AC3_RS15275 or WP_003465784.1 or AC3_RS15825 | -
PGPPI17: isoheptadecanoyl-Phosphatidylglycerophosphate phosphohydrolase | H2O + Phosphatidylglycerophosphate (15-methyl-hexadecanoyl, iso-C17) => Phosphatidylglycerol (15-methyl-hexadecanoyl, iso-C17) + phosphate | cytosol | 3.1.3.27 | - | -
PSSAI17: isoheptadecanoyl-CDPdiacylglycerol-serine O-phosphatidyltransferase | CDP-1,2-diisoheptadecanoylglycerol (15-methyl-hexadecanoyl, iso-C17) + L-serine => CMP + H+ + Phosphatidylserine (15-methyl-hexadecanoyl, iso-C17) | cytosol | 2.7.8.8 | pssA [WP_003453570.1] or AC3_RS18120 | -
PSDI17: isoheptadecanoyl-phosphatidylserine decarboxylase | H+ + Phosphatidylserine (15-methyl-hexadecanoyl, iso-C17) => CO2 + Phosphatidylethanolamine (15-methyl-hexadecanoyl, iso-C17) | cytosol | 4.1.1.65 | - | -
G3PCT: glycerol-3-phosphate cytidylyltransferase | CTP + Glycerol 3-phosphate + H+ => CDPglycerol + Diphosphate | cytosol | 2.7.7.39 | - | -
G3PD2: glycerol-3-phosphate dehydrogenase (NADP) | Glycerol 3-phosphate + NADP+ => Dihydroxyacetone phosphate + H+ + NADPH | cytosol | 1.1.1.94 | AC3_RS14680 or AC3_RS14680 | -
G3PD5: glycerol-3-phosphate dehydrogenase (ubiquinone-8) | Glycerol 3-phosphate + Ubiquinone-8 => Dihydroxyacetone phosphate + Ubiquinol-8 | cytosol | 1.1.99.5 | AC3_RS00710 or AC3_RS09555 or AC3_RS07570 | -
G3PD8i: glycerol 3 phosphate dehydrogenase FAD irreversible | FAD + Glycerol 3-phosphate => Dihydroxyacetone phosphate + FADH2 | cytosol | - | AC3_RS09555 or AC3_RS07570 or AC3_RS00710 | -
GPDGPH: Glycerophosphodiester glycerophosphohydrolase | Glycerophosphodiester + H2O <=> Glycerol 3-phosphate + H+ + alcohol | cytosol | - | WP_003463499.1 | -
PSSA180: Phosphatidylserine syntase (n-C18:0) | CDP-1,2-dioctadecanoylglycerol + L-serine => CMP + H+ + phosphatidylserine (dioctadecanoyl, n-C18:0) | cytosol | 2.7.8.8 | AC3_RS18120 or pssA [WP_003453570.1] | -
PSD180: Phosphatidylserine decarboxylase (n-C18:0) | H+ + phosphatidylserine (dioctadecanoyl, n-C18:0) => CO2 + phosphatidylethanolamine (dioctadecanoyl, n-C18:0) | cytosol | 4.1.1.65 | - | -
APAT: apolipoprotein N acyl transferase | Acetyl-CoA + H2O + 2,3,4,5-Tetrahydrodipicolinate <=> N Acetyl L 2 amino 6 oxopimelate + CoA | cytosol | 2.3.1.- | AC3_RS18710 or dapD [WP_003454957.1] | -
CTPF6PT: CTP:D-fructose-6-phosphate 1-phosphotransferase | CTP + D-Fructose 6-phosphate <=> CDP + D-Fructose 1,6-bisphosphate + H+ | cytosol | - | I6G60_RS01285 [WP_003458147.1] or AC3_RS09160 | -
DAGK120: diacylglycerol kinase (n-C12:0) | 1,2-Diacyl-sn-glycerol (didodecanoyl, n-C12:0) + ATP => ADP + H+ + 1,2-didodecanoyl-sn-glycerol 3-phosphate | cytosol | 2.7.1.107 | AC3_RS02290 or I6G60_RS05250 [WP_003455106.1] or WP_004456775.1 | -
DAGK140: diacylglycerol kinase (n-C14:0) | 1,2-Diacyl-sn-glycerol (ditetradecanoyl, n-C14:0) + ATP => ADP + H+ + 1,2-ditetradecanoyl-sn-glycerol 3-phosphate | cytosol | 2.7.1.107 | WP_004456775.1 or I6G60_RS05250 [WP_003455106.1] or AC3_RS02290 | -
DAGK141: diacylglycerol kinase (n-C14:1) | 1,2-Diacyl-sn-glycerol (ditetradec-7-enoyl, n-C14:1) + ATP => ADP + H+ + 1,2-ditetradec-7-enoyl-sn-glycerol 3-phosphate | cytosol | 2.7.1.107 | WP_004456775.1 or AC3_RS02290 or I6G60_RS05250 [WP_003455106.1] | -
DAGK160: diacylglycerol kinase (n-C16:0) | 1,2-Diacyl-sn-glycerol (dihexadecanoyl, n-C16:0) + ATP => ADP + H+ + 1,2-dihexadecanoyl-sn-glycerol 3-phosphate | cytosol | 2.7.1.107 | AC3_RS02290 or I6G60_RS05250 [WP_003455106.1] or WP_004456775.1 | -
DAGK161: diacylglycerol kinase (n-C16:1) | 1,2-Diacyl-sn-glycerol (dihexadec-9-enoyl, n-C16:1) + ATP => ADP + H+ + 1,2-dihexadec-9-enoyl-sn-glycerol 3-phosphate | cytosol | 2.7.1.107 | AC3_RS02290 or I6G60_RS05250 [WP_003455106.1] or WP_004456775.1 | -
DAGK180: diacylglycerol kinase (n-C18:0) | 1,2-Diacyl-sn-glycerol (dioctadecanoyl, n-C18:0) + ATP => ADP + H+ + 1,2-dioctadecanoyl-sn-glycerol 3-phosphate | cytosol | 2.7.1.107 | I6G60_RS05250 [WP_003455106.1] or AC3_RS02290 or WP_004456775.1 | -
DAGK181: diacylglycerol kinase (n-C18:1) | 1,2-Diacyl-sn-glycerol (dioctadec-11-enoyl, n-C18:1) + ATP => ADP + H+ + 1,2-dioctadec-11-enoyl-sn-glycerol 3-phosphate | cytosol | 2.7.1.107 | AC3_RS02290 or I6G60_RS05250 [WP_003455106.1] or WP_004456775.1 | -
EPCTX: Ethanolamine-Phosphate Cytidylyltransferase | (2-Aminoethyl)phosphonate + CTP + H+ => CMP-2-aminoethylphosphonate + Diphosphate | cytosol | 2.7.7.14 | AC3_RS08145 | -
GCPGPH: Glycerol 1,2-cyclic phosphate 2-glycerophosphohydrolase | Glycerol 1,2-cyclic phosphate + H2O <=> DL-Glyceryl 1-phosphate | cytosol | - | WP_003463499.1 | -
GPDDA1: Glycerophosphodiester Phosphodiesterase (Glycerophosphocholine) | sn-Glycero-3-phosphocholine + H2O => Choline + Glycerol 3-phosphate + H+ | cytosol | 3.1.4.2, 3.1.4.46 | (AC3_RS08750 or AC3_RS00655) or WP_003463499.1 | -
CHOLDH: Choline dehydrogenase (NADP) | Choline + NADP+ <=> betaine aldehyde + H+ + NADPH | cytosol | - | WP_003461207.1 or WP_003462216.1 or AC3_RS07470 or AC3_RS19550 or I6G60_RS01060 [WP_003459942.1] or WP_003474541.1 or AC3_RS00535 | -
IAHDGK: anteisoheptadecanoyl-Diacylglycerol kinase | 1,2-Dianteisoheptadecanoyl-sn-glycerol + ATP => ADP + H+ + 1,2-dianteisoheptadecanoyl-sn-glycerol 3-phosphate (14-methyl-hexadecanoyl, anteiso-C17) | cytosol | 2.7.1.107 | AC3_RS02290 or I6G60_RS05250 [WP_003455106.1] or WP_004456775.1 | -
IAPDGK: anteisopentadecanoyl-Diacylglycerol kinase | 1,2-Dianteisopentadecanoyl-sn-glycerol + ATP => ADP + H+ + 1,2-dianteisopentadecanoyl-sn-glycerol 3-phosphate (12-methyl-tetradecanoyl, anteiso-C15) | cytosol | 2.7.1.107 | AC3_RS02290 or I6G60_RS05250 [WP_003455106.1] or WP_004456775.1 | -
IHDGK: isoheptadecanoyl-Diacylglycerol kinase | 1,2-Diisoheptadecanoyl-sn-glycerol + ATP => ADP + H+ + 1,2-diisoheptadecanoyl-sn-glycerol 3-phosphate (15-methyl-hexadecanoyl, iso-C17) | cytosol | 2.7.1.107 | AC3_RS02290 or I6G60_RS05250 [WP_003455106.1] or WP_004456775.1 | -
IHXDGK: isohexadecanoyl-Diacylglycerol kinase | 1,2-Diisohexadecanoyl-sn-glycerol + ATP => ADP + H+ + 1,2-diisohexadecanoyl-sn-glycerol 3-phosphate (14-methyl-pentadecanoyl, iso-C16) | cytosol | 2.7.1.107 | I6G60_RS05250 [WP_003455106.1] or AC3_RS02290 or WP_004456775.1 | -
IPDGK: isopentadecanoyl-Diacylglycerol kinase | 1,2-Diisopentadecanoyl-sn-glycerol + ATP => ADP + H+ + 1,2-diisopentadecanoyl-sn-glycerol 3-phosphate (13-methyl-tetradecanoyl, iso-C15) | cytosol | 2.7.1.107 | I6G60_RS05250 [WP_003455106.1] or AC3_RS02290 or WP_004456775.1 | -
ITDGK: isotetradecanoyl-Diacylglycerol kinase | 1,2-Diisotetradecanoyl-sn-glycerol + ATP => ADP + H+ + 1,2-diisotetradecanoyl-sn-glycerol 3-phosphate (12-methyl-tridecanoyl, iso-C14) | cytosol | 2.7.1.107 | I6G60_RS05250 [WP_003455106.1] or AC3_RS02290 or WP_004456775.1 | -
LPCHOL23AM: Lysolecithin 2,3-acylmutase | 2-Acyl-Sn-Glycero-3-Phosphocholine <=> lysophosphatidylcholine | cytosol | - | AC3_RS04290 or WP_003457908.1 | -
LPLIPAL1E120: Lysophospholipase L1 (2-acylglycerophosphoethanolamine, n-C12:0) | 1-Acyl-sn-glycero-3-phosphoethanolamine (n-C12:0) + H2O => laurate + sn-Glycero-3-phosphoethanolamine + H+ | cytosol | 3.1.1.5 | (WP_004456894.1 or AC3_RS02675) or AC3_RS12990 | -
GPDDA2: Glycerophosphodiester phosphodiesterase (Glycerophosphoethanolamine) | sn-Glycero-3-phosphoethanolamine + H2O => Ethanolamine + Glycerol 3-phosphate + H+ | cytosol | 3.1.4.46 | (AC3_RS00655 or AC3_RS08750) or WP_003463499.1 | -
LPLIPAL1E140: Lysophospholipase L1 (2-acylglycerophosphoethanolamine, n-C14:0) | 1-Acyl-sn-glycero-3-phosphoethanolamine (n-C14:0) + H2O => sn-Glycero-3-phosphoethanolamine + H+ + tetradecanoate (n-C14:0) | cytosol | 3.1.1.5 | (AC3_RS02675 or WP_004456894.1) or AC3_RS12990 | -
LPLIPAL1E141: Lysophospholipase L1 (2-acylglycerophosphoethanolamine, n-C14:1) | 1-Acyl-sn-glycero-3-phosphoethanolamine (n-C14:1) + H2O => sn-Glycero-3-phosphoethanolamine + H+ + tetradecenoate (n-C14:1) | cytosol | 3.1.1.5 | (WP_004456894.1 or AC3_RS02675) or AC3_RS12990 | -
LPLIPAL1E160: Lysophospholipase L1 (2-acylglycerophosphoethanolamine, n-C16:0) | 1-Acyl-sn-glycero-3-phosphoethanolamine (n-C16:0) + H2O => sn-Glycero-3-phosphoethanolamine + H+ + Hexadecanoate (n-C16:0) | cytosol | 3.1.1.5 | (AC3_RS02675 or WP_004456894.1) or AC3_RS12990 | -
LPLIPAL1E161: Lysophospholipase L1 (2-acylglycerophosphoethanolamine, n-C16:1) | 1-Acyl-sn-glycero-3-phosphoethanolamine (n-C16:1) + H2O => sn-Glycero-3-phosphoethanolamine + H+ + Hexadecenoate (n-C16:1) | cytosol | 3.1.1.5 | (AC3_RS02675 or WP_004456894.1) or AC3_RS12990 | -
LPLIPAL1E180: Lysophospholipase L1 (2-acylglycerophosphoethanolamine, n-C18:0) | 1-Acyl-sn-glycero-3-phosphoethanolamine (n-C18:0) + H2O => sn-Glycero-3-phosphoethanolamine + H+ + octadecanoate (n-C18:0) | cytosol | 3.1.1.5 | (AC3_RS02675 or WP_004456894.1) or AC3_RS12990 | -
LPLIPAL1E181: Lysophospholipase L1 (2-acylglycerophosphoethanolamine, n-C18:1) | 1-Acyl-sn-glycero-3-phosphoethanolamine (n-C18:1) + H2O => sn-Glycero-3-phosphoethanolamine + H+ + octadecenoate (n-C18:1) | cytosol | 3.1.1.5 | (WP_004456894.1 or AC3_RS02675) or AC3_RS12990 | -
LPLIPAL1G120: Lysophospholipase L1 (2-acylglycerophosphoglycerol, n-C12:0) | 1-Acyl-sn-glycero-3-phosphoglycerol (n-C12:0) + H2O => laurate + Glycerophosphoglycerol + H+ | cytosol | 3.1.1.5 | (AC3_RS02675 or WP_004456894.1) or AC3_RS12990 | -
GPDDA4: Glycerophosphodiester phosphodiesterase (Glycerophosphoglycerol) | Glycerophosphoglycerol + H2O => Glycerol 3-phosphate + Glycerol + H+ | cytosol | 3.1.4.46 | AC3_RS08750 or AC3_RS00655 | -
LPLIPAL1G140: Lysophospholipase L1 (2-acylglycerophosphoglycerol, n-C14:0) | 1-Acyl-sn-glycero-3-phosphoglycerol (n-C14:0) + H2O => Glycerophosphoglycerol + H+ + tetradecanoate (n-C14:0) | cytosol | 3.1.1.5 | (WP_004456894.1 or AC3_RS02675) or AC3_RS12990 | -
LPLIPAL1G141: Lysophospholipase L1 (2-acylglycerophosphoglycerol, n-C14:1) | 1-Acyl-sn-glycero-3-phosphoglycerol (n-C14:1) + H2O => Glycerophosphoglycerol + H+ + tetradecenoate (n-C14:1) | cytosol | 3.1.1.5 | (AC3_RS02675 or WP_004456894.1) or AC3_RS12990 | -
LPLIPAL1G160: Lysophospholipase L1 (2-acylglycerophosphoglycerol, n-C16:0) | 1-Acyl-sn-glycero-3-phosphoglycerol (n-C16:0) + H2O => Glycerophosphoglycerol + H+ + Hexadecanoate (n-C16:0) | cytosol | 3.1.1.5 | (WP_004456894.1 or AC3_RS02675) or AC3_RS12990 | -
LPLIPAL1G161: Lysophospholipase L1 (2-acylglycerophosphoglycerol, n-C16:1) | 1-Acyl-sn-glycero-3-phosphoglycerol (n-C16:1) + H2O => Glycerophosphoglycerol + H+ + Hexadecenoate (n-C16:1) | cytosol | 3.1.1.5 | (WP_004456894.1 or AC3_RS02675) or AC3_RS12990 | -
LPLIPAL1G180: Lysophospholipase L1 (2-acylglycerophosphoglycerol, n-C18:0) | 1-Acyl-sn-glycero-3-phosphoglycerol (n-C18:0) + H2O => Glycerophosphoglycerol + H+ + octadecanoate (n-C18:0) | cytosol | 3.1.1.5 | (AC3_RS02675 or WP_004456894.1) or AC3_RS12990 | -
LPLIPAL1G181: Lysophospholipase L1 (2-acylglycerophosphoglycerol, n-C18:1) | 1-Acyl-sn-glycero-3-phosphoglycerol (n-C18:1) + H2O => Glycerophosphoglycerol + H+ + octadecenoate (n-C18:1) | cytosol | 3.1.1.5 | (AC3_RS02675 or WP_004456894.1) or AC3_RS12990 | -
LPLIPAL2A120: Lysophospholipase L2 (2-acylglycerophosphotidate, n-C12:0) | 2-dodecanoyl-sn-glycerol 3-phosphate + H2O => laurate + Glycerol 3-phosphate + 2 H+ | cytosol | 3.1.1.5 | (AC3_RS02675 or WP_004456894.1) or AC3_RS12990 | -
LPLIPAL2A140: Lysophospholipase L2 (2-acylglycerophosphotidate, n-C14:0) | 2-tetradecanoyl-sn-glycerol 3-phosphate + H2O => Glycerol 3-phosphate + 2 H+ + tetradecanoate (n-C14:0) | cytosol | 3.1.1.5 | (WP_004456894.1 or AC3_RS02675) or AC3_RS12990 | -
LPLIPAL2A141: Lysophospholipase L2 (2-acylglycerophosphotidate, n-C14:1) | 2-tetradec-7-enoyl-sn-glycerol 3-phosphate + H2O => Glycerol 3-phosphate + 2 H+ + tetradecenoate (n-C14:1) | cytosol | 3.1.1.5 | (WP_004456894.1 or AC3_RS02675) or AC3_RS12990 | -
LPLIPAL2A160: Lysophospholipase L2 (2-acylglycerophosphotidate, n-C16:0) | 2-hexadecanoyl-sn-glycerol 3-phosphate + H2O => Glycerol 3-phosphate + 2 H+ + Hexadecanoate (n-C16:0) | cytosol | 3.1.1.5 | (AC3_RS02675 or WP_004456894.1) or AC3_RS12990 | -
LPLIPAL2A161: Lysophospholipase L2 (2-acylglycerophosphotidate, n-C16:1) | 2-hexadec-9-enoyl-sn-glycerol 3-phosphate + H2O => Glycerol 3-phosphate + 2 H+ + Hexadecenoate (n-C16:1) | cytosol | 3.1.1.5 | (WP_004456894.1 or AC3_RS02675) or AC3_RS12990 | -
LPLIPAL2A180: Lysophospholipase L2 (2-acylglycerophosphotidate, n-C18:0) | 2-octadecanoyl-sn-glycerol 3-phosphate + H2O => Glycerol 3-phosphate + 2 H+ + octadecanoate (n-C18:0) | cytosol | 3.1.1.5 | (AC3_RS02675 or WP_004456894.1) or AC3_RS12990 | -
LPLIPAL2A181: Lysophospholipase L2 (2-acylglycerophosphotidate, n-C18:1) | 2-octadec-11-enoyl-sn-glycerol 3-phosphate + H2O => Glycerol 3-phosphate + 2 H+ + octadecenoate (n-C18:1) | cytosol | 3.1.1.5 | (WP_004456894.1 or AC3_RS02675) or AC3_RS12990 | -
LPLIPAL2E120: Lysophospholipase L2 (2-acylglycerophosphoethanolamine, n-C12:0) | 2-Acyl-sn-glycero-3-phosphoethanolamine (n-C12:0) + H2O => laurate + sn-Glycero-3-phosphoethanolamine + H+ | cytosol | 3.1.1.5 | (AC3_RS02675 or WP_004456894.1) or AC3_RS12990 | -
LPLIPAL2E140: Lysophospholipase L2 (2-acylglycerophosphoethanolamine, n-C14:0) | 2-Acyl-sn-glycero-3-phosphoethanolamine (n-C14:0) + H2O => sn-Glycero-3-phosphoethanolamine + H+ + tetradecanoate (n-C14:0) | cytosol | 3.1.1.5 | (AC3_RS02675 or WP_004456894.1) or AC3_RS12990 | -
LPLIPAL2E141: Lysophospholipase L2 (2-acylglycerophosphoethanolamine, n-C14:1) | 2-Acyl-sn-glycero-3-phosphoethanolamine (n-C14:1) + H2O => sn-Glycero-3-phosphoethanolamine + H+ + tetradecenoate (n-C14:1) | cytosol | 3.1.1.5 | (AC3_RS02675 or WP_004456894.1) or AC3_RS12990 | -
LPLIPAL2E160: Lysophospholipase L2 (2-acylglycerophosphoethanolamine, n-C16:0) | 2-Acyl-sn-glycero-3-phosphoethanolamine (n-C16:0) + H2O => sn-Glycero-3-phosphoethanolamine + H+ + Hexadecanoate (n-C16:0) | cytosol | 3.1.1.5 | (WP_004456894.1 or AC3_RS02675) or AC3_RS12990 | -
LPLIPAL2E161: Lysophospholipase L2 (2-acylglycerophosphoethanolamine, n-C16:1) | 2-Acyl-sn-glycero-3-phosphoethanolamine (n-C16:1) + H2O => sn-Glycero-3-phosphoethanolamine + H+ + Hexadecenoate (n-C16:1) | cytosol | 3.1.1.5 | (WP_004456894.1 or AC3_RS02675) or AC3_RS12990 | -
LPLIPAL2E180: Lysophospholipase L2 (2-acylglycerophosphoethanolamine, n-C18:0) | 2-Acyl-sn-glycero-3-phosphoethanolamine (n-C18:0) + H2O => sn-Glycero-3-phosphoethanolamine + H+ + octadecanoate (n-C18:0) | cytosol | 3.1.1.5 | (AC3_RS02675 or WP_004456894.1) or AC3_RS12990 | -
LPLIPAL2E181: Lysophospholipase L2 (2-acylglycerophosphoethanolamine, n-C18:1) | 2-Acyl-sn-glycero-3-phosphoethanolamine (n-C18:1) + H2O => sn-Glycero-3-phosphoethanolamine + H+ + octadecenoate (n-C18:1) | cytosol | 3.1.1.5 | (AC3_RS02675 or WP_004456894.1) or AC3_RS12990 | -
LPLIPAL2G120: Lysophospholipase L2 (2-acylglycerophosphoglycerol, n-C12:0) | 2-Acyl-sn-glycero-3-phosphoglycerol (n-C12:0) + H2O => laurate + Glycerophosphoglycerol + H+ | cytosol | 3.1.1.5 | (AC3_RS02675 or WP_004456894.1) or AC3_RS12990 | -
LPLIPAL2G140: Lysophospholipase L2 (2-acylglycerophosphoglycerol, n-C14:0) | 2-Acyl-sn-glycero-3-phosphoglycerol (n-C14:0) + H2O => Glycerophosphoglycerol + H+ + tetradecanoate (n-C14:0) | cytosol | 3.1.1.5 | (WP_004456894.1 or AC3_RS02675) or AC3_RS12990 | -
LPLIPAL2G141: Lysophospholipase L2 (2-acylglycerophosphoglycerol, n-C14:1) | 2-Acyl-sn-glycero-3-phosphoglycerol (n-C14:1) + H2O => Glycerophosphoglycerol + H+ + tetradecenoate (n-C14:1) | cytosol | 3.1.1.5 | (WP_004456894.1 or AC3_RS02675) or AC3_RS12990 | -
LPLIPAL2G160: Lysophospholipase L2 (2-acylglycerophosphoglycerol, n-C16:0) | 2-Acyl-sn-glycero-3-phosphoglycerol (n-C16:0) + H2O => Glycerophosphoglycerol + H+ + Hexadecanoate (n-C16:0) | cytosol | 3.1.1.5 | (AC3_RS02675 or WP_004456894.1) or AC3_RS12990 | -
LPLIPAL2G161: Lysophospholipase L2 (2-acylglycerophosphoglycerol, n-C16:1) | 2-Acyl-sn-glycero-3-phosphoglycerol (n-C16:1) + H2O => Glycerophosphoglycerol + H+ + Hexadecenoate (n-C16:1) | cytosol | 3.1.1.5 | (WP_004456894.1 or AC3_RS02675) or AC3_RS12990 | -
LPLIPAL2G180: Lysophospholipase L2 (2-acylglycerophosphoglycerol, n-C18:0) | 2-Acyl-sn-glycero-3-phosphoglycerol (n-C18:0) + H2O => Glycerophosphoglycerol + H+ + octadecanoate (n-C18:0) | cytosol | 3.1.1.5 | (WP_004456894.1 or AC3_RS02675) or AC3_RS12990 | -
LPLIPAL2G181: Lysophospholipase L2 (2-acylglycerophosphoglycerol, n-C18:1) | 2-Acyl-sn-glycero-3-phosphoglycerol (n-C18:1) + H2O => Glycerophosphoglycerol + H+ + octadecenoate (n-C18:1) | cytosol | 3.1.1.5 | (WP_004456894.1 or AC3_RS02675) or AC3_RS12990 | -
MEAPCT: CTP:N-methylethanolamine-phosphate cytidylyltransferase | N-methylethanolaminium phosphate(1-) + CTP + H+ <=> CDP-N-methylethanolamine + Diphosphate | cytosol | - | AC3_RS12455 or WP_003464566.1 | -
PETHCT: Phosphoethanolamine Cytidyltransferase | CTP + O-phosphonatoethanaminium(1-) + H+ => CDP-ethanolamine(1-) + Diphosphate | cytosol | 2.7.7.14 | AC3_RS08145 | -
AGLPET: Alkyl Acylglycerol Phosphoethanolamine Transferase | 1-alkyl 2-acylglycerol + CDP-ethanolamine(1-) + H+ => 1-alkyl 2-acylglycerol 3-phosphoethanolamine + CMP + H2O | cytosol | - | mraY [WP_003458662.1] or AC3_RS08830 | -